One subsystem of workspaceFinalTests12thSep (franciscozorrilla/Chalmers-iGEM2018), a genome-scale metabolic model of an organism or community that the file does not name: 19 reactions and 18 genes.

1. 2-aceto-2-hydroxybutanoate synthase, EC 2.2.1.6
   2-oxobutanoate + H+ + pyruvate → (S)-2-acetyl-2-hydroxybutanoate + CO2  (system)
   Genes: KQC41862.1 or (KQC45275.1 and KQC41862.1)
   Note: Reaction included by getModelFromHomology

2. ketol-acid reductoisomerase (2-aceto-2-hydroxybutanoate), EC 1.1.1.86
   (S)-2-acetyl-2-hydroxybutanoate + H+ + NADPH → (2R,3R)-2,3-dihydroxy-3-methylpentanoate + NADP(+)  (system)
   Genes: KQC42433.1
   Note: Reaction included by getModelFromHomology

3. dihydroxy-acid dehydratase (2,3-dihydroxy-3-methylpentanoate), EC 4.2.1.9
   (2R,3R)-2,3-dihydroxy-3-methylpentanoate → (S)-3-methyl-2-oxopentanoate + H2O  (system)
   Genes: KQC42958.1
   Note: Reaction included by getModelFromHomology

4. isoleucine transaminase, EC 2.6.1.42
   2-oxoglutarate + L-isoleucine ⇌ (S)-3-methyl-2-oxopentanoate + L-glutamate  (system)
   Genes: KQC42840.1 or KQC43370.1
   Note: Reaction included by getModelFromHomology

5. leucine transaminase, EC 2.6.1.42
   2-oxoglutarate + L-leucine ⇌ 4-methyl-2-oxopentanoate + L-glutamate  (system)
   Genes: KQC42840.1 or KQC43370.1
   Note: Reaction included by getModelFromHomology

6. valine transaminase, EC 2.6.1.42
   2-oxoglutarate + L-valine ⇌ 3-methyl-2-oxobutanoate + L-glutamate  (system)
   Genes: KQC42840.1 or KQC43370.1
   Note: Reaction included by getModelFromHomology

7. 3-methyl-2-oxobutanoate hydroxymethyltransferase, EC 2.1.2.11
   3-methyl-2-oxobutanoate + 5,10-methylenetetrahydrofolate + H2O → 2-dehydropantoate + THF  (system)
   Genes: KQC45579.1
   Note: Reaction included by getModelFromHomology

8. 2-dehydropantoate 2-reductase, EC 1.1.1.169
   2-dehydropantoate + H+ + NADPH → (R)-pantoate + NADP(+)  (system)
   Genes: KQC43510.1
   Note: Reaction included by getModelFromHomology

9. pantothenate synthase, EC 6.3.2.1
   (R)-pantoate + ATP + beta-alanine → (R)-pantothenate + AMP + diphosphate + H+  (system)
   Genes: KQC43340.1
   Note: Reaction included by getModelFromHomology

10. pantothenate kinase, EC 2.7.1.33
   (R)-pantothenate + ATP → (R)-4'-phosphopantothenic acid + ADP + H+  (system)
   Genes: KQC44485.1
   Note: Reaction included by getModelFromHomology

11. phosphopantothenate-cysteine ligase, EC 6.3.2.5
   (R)-4'-phosphopantothenic acid + CTP + L-cysteine → CMP + diphosphate + H+ + N-[(R)-4-phosphonopantothenoyl]-L-cysteine  (system)
   Genes: KQC43286.1
   Note: Reaction included by getModelFromHomology

12. phosphopantothenoylcysteine decarboxylase, EC 4.1.1.36
   H+ + N-[(R)-4-phosphonopantothenoyl]-L-cysteine → CO2 + pantetheine 4'-phosphate  (system)
   Genes: (KQC42710.1 and KQC41093.1) or KQC41093.1 or KQC42563.1 or KQC42710.1
   Note: Reaction included by getModelFromHomology

13. pantetheine-phosphate adenylyltransferase, EC 2.7.7.3
   ATP + H+ + pantetheine 4'-phosphate → 3'-dephospho-CoA + diphosphate  (system)
   Genes: KQC43632.1
   Note: Reaction included by getModelFromHomology

14. dephospho-CoA kinase, EC 2.7.1.24
   3'-dephospho-CoA + ATP → ADP + CoA + H+  (system)
   Genes: KQC44782.1
   Note: Reaction included by getModelFromHomology

15. 2-oxo-4-methyl-3-carboxypentanoate decarboxylation, EC 2.6.1.42
   (2S)-2-isopropyl-3-oxosuccinate + H+ → 4-methyl-2-oxopentanoate + CO2  (system)
   Genes: KQC42840.1 or KQC43370.1
   Note: Reaction included by getModelFromHomology

16. acetolactate synthase, EC 2.2.1.6
   H+ + 2 pyruvate → 2-acetyllactic acid + CO2  (system)
   Genes: KQC41862.1 or (KQC45275.1 and KQC41862.1)
   Note: Reaction included by getModelFromHomology

17. acetohydroxy acid isomeroreductase, EC 1.1.1.86
   2-acetyllactic acid + H+ + NADPH → (R)-2,3-dihydroxy-3-methylbutanoate + NADP(+)  (system)
   Genes: KQC42433.1
   Note: Reaction included by getModelFromHomology

18. dihydroxy-acid dehydratase (2,3-dihydroxy-3-methylbutanoate), EC 4.2.1.9
   (R)-2,3-dihydroxy-3-methylbutanoate → 3-methyl-2-oxobutanoate + H2O  (system)
   Genes: KQC42958.1
   Note: Reaction included by getModelFromHomology

19. L-aminoadipate-semialdehyde dehydrogenase (NADPH), EC 1.2.1.31, 1.2.1.95, 2.7.8.7
   ATP + H+ + L-2-aminoadipate + NADPH → AMP + diphosphate + L-allysine + NADP(+)  (system)
   Genes: KQC45525.1 and KQC44011.1
   Note: Reaction included by getModelFromHomology

Subsystem: Pantothenate and CoA biosynthesis